Cardiolipin Biosynthesis CL(22:5(4Z,7Z,10Z,13Z,16Z)/16:1(9Z)/18:4(6Z,9Z,12Z,15Z)/22:6(4Z,7Z,10Z,13Z,16Z,19Z)) (SMP0236843)

Organism: Homo sapiens
Category: Metabolite Pathway / Metabolic

Summary
Cardiolipin (CL) is an important component of the inner mitochondrial membrane where it constitutes about 20% of the total lipid composition. It is essential for the optimal function of numerous enzymes that are involved in mitochondrial energy metabolism (Wikipedia). Cardiolipin biosynthesis occurs mainly in the mitochondria, but there also exists an alternative synthesis route for CDP-diacylglycerol that takes place in the endoplasmic reticulum. This second route may supplement this pathway. All membrane-localized enzymes are coloured dark green in the image. First, dihydroxyacetone phosphate (or glycerone phosphate) from glycolysis is used by the cytosolic enzyme glycerol-3-phosphate dehydrogenase [NAD(+)] to synthesize sn-glycerol 3-phosphate. Second, the mitochondrial outer membrane enzyme glycerol-3-phosphate acyltransferase esterifies an acyl-group to the sn-1 position of sn-glycerol 3-phosphate to form 1-acyl-sn-glycerol 3-phosphate (lysophosphatidic acid or LPA). Third, the enzyme 1-acyl-sn-glycerol-3-phosphate acyltransferase converts LPA into phosphatidic acid (PA or 1,2-diacyl-sn-glycerol 3-phosphate) by esterifying an acyl-group to the sn-2 position of the glycerol backbone. PA is then transferred to the inner mitochondrial membrane to continue cardiolipin synthesis. Fourth, magnesium-dependent phosphatidate cytidylyltransferase catalyzes the conversion of PA into CDP-diacylglycerol. Fifth, CDP-diacylglycerol--glycerol-3-phosphate 3-phosphatidyltransferase synthesizes phosphatidylglycerophosphate (PGP). Sixth, phosphatidylglycerophosphatase and protein-tyrosine phosphatase dephosphorylates PGP to form phosphatidylglycerol (PG). Last, cardiolipin synthase catalyzes the synthesis of cardiolipin by transferring a phosphatidyl group from a second CDP-diacylglycerol to PG. It requires a divalent metal cation cofactor.

Reactions among these elements
1. Dihydroxyacetone phosphate + NADH => Glycerol 3-phosphate + NAD; catalyst: Glycerol-3-phosphate dehydrogenase [NAD(+)], cytoplasmic (GPD1)
2. Osbondoyl-CoA + Glycerol 3-phosphate => Coenzyme A + LysoPA(22:5(4Z,7Z,10Z,13Z,16Z)/0:0); catalyst: Glycerol-3-phosphate acyltransferase (GPAM)
3. LysoPA(22:5(4Z,7Z,10Z,13Z,16Z)/0:0) + Palmitoleyl-CoA => PA(22:5(4Z,7Z,10Z,13Z,16Z)/16:1(9Z)) + Coenzyme A; catalyst: 1-Acyl-sn-glycerol-3-phosphate acyltransferase epsilon (AGPAT5)
4. Cytidine triphosphate + PA(22:5(4Z,7Z,10Z,13Z,16Z)/16:1(9Z)) => Pyrophosphate + CDP-DG(22:5(4Z,7Z,10Z,13Z,16Z)/16:1(9Z)); catalyst: Phosphatidate cytidylyltransferase 2 (CDS2)
5. CDP-DG(22:5(4Z,7Z,10Z,13Z,16Z)/16:1(9Z)) + Glycerol 3-phosphate => PGP(22:5(4Z,7Z,10Z,13Z,16Z)/16:1(9Z)) + Cytidine monophosphate; catalyst: CDP-diacylglycerol--glycerol-3-phosphate 3-phosphatidyltransferase, mitochondrial (PGS1)

Proteins
Glycerol-3-phosphate dehydrogenase [NAD(+)], cytoplasmic (GPD1, P21695); 1-Acyl-sn-glycerol-3-phosphate acyltransferase epsilon (AGPAT5, Q9NUQ2); Phosphatidate cytidylyltransferase 2 (CDS2, O95674); CDP-diacylglycerol--glycerol-3-phosphate 3-phosphatidyltransferase, mitochondrial (PGS1, Q32NB8); Phosphatidylglycerophosphatase and protein-tyrosine phosphatase 1 (PTPMT1, Q8WUK0); Cardiolipin synthase (CRLS1, Q9UJA2); Glycerol-3-phosphate acyltransferase

Genes in the diagram
GPAM

Metabolites
CDP-DG(22:5(4Z,7Z,10Z,13Z,16Z)/16:1(9Z)); Coenzyme A; Cytidine monophosphate; Cytidine triphosphate; Dihydroxyacetone phosphate; Glycerol 3-phosphate; Hydrogen Ion; LysoPA(22:5(4Z,7Z,10Z,13Z,16Z)/0:0); NAD; NADH; Osbondoyl-CoA; PA(22:5(4Z,7Z,10Z,13Z,16Z)/16:1(9Z)); Palmitoleyl-CoA; PG(16:0/16:0); PGP(22:5(4Z,7Z,10Z,13Z,16Z)/16:1(9Z)); Phosphate; Pyrophosphate; Water

References
PMID 16678169, PMID 21173190, PMID 22409430, PMID 18238778, PMID 16460752, PMID 24549054, PMID 7772607, PMID 14702039, PMID 17974005